A KEGG organism pathway
Organism: Listeria monocytogenes WSLC1001 (serotype 1/2a) (Prokaryotes > Bacteria > Bacilli > Listeria)
Genes are placed on KEGG's reference pathway by orthology. The organism may not use every step.

Interactions and regulation (reference wiring, genes placed by orthology):
* beta-Lactam antibiotics inhibits AX10_03700 [mrcA], AX10_05440 [pbp2A] and AX10_07900 [abcA].
* beta-Lactam antibiotics indirectly activates AX10_05275 [oppA] group (AX10_05275 [oppA], AX10_05265 [oppC], AX10_05260 [oppD], AX10_05255 [oppF]).

Genes:
* AX10_05275: peptide ABC transporter substrate-binding protein [K15580]
* AX10_05265: peptide ABC transporter permease [K15582]
* AX10_05260: peptide ABC transporter ATP-binding protein [K15583]
* AX10_05255: peptide ABC transporter substrate-binding protein [K10823]
* AX10_07900: multidrug ABC transporter permease [K18104; EC 7.6.2.2]
* AX10_03700: penicillin-binding protein [K05366; EC 2.4.99.28, 3.4.16.4]
* AX10_05440: penicillin-binding protein [K12555; EC 2.4.99.28, 3.4.16.4]

This pathway is beta-Lactam resistance - Listeria monocytogenes WSLC1001 (serotype 1/2a).
KEGG pathway lmow01501
Class: Human Diseases > Drug resistance: antimicrobial
